Benzoate degradation in Moraxella catarrhalis RH4
Subsystem of 749219.3 (emmamglass/Bacterial_Pathogens_GENRE_Database), a genome-scale metabolic model of Moraxella catarrhalis RH4. It holds 6 reactions and 5 genes.
The model file names no subsystems; reactions are grouped by the subsystem or pathway that their identifiers have in BiGG, VMH, KEGG or MetaCyc, so a group may be only a fragment of its pathway.
The model names genes by KEGG entries, such as mmai:sS8_2508. These are probably homologs, not this organism's own genes.

- Catechol + O2 => 2-Hydroxymuconic semialdehyde + H+ in the cytosol. Catechol:oxygen 2,3-oxidoreductase(decyclizing) (EC 1.13.11.2), encoded by mmai:sS8_2508.
- 3-Sulfocatechol + H2O + O2 => 2-Hydroxymuconate + 2 H+ + Sulfite in the cytosol. 2,3-dihydroxybenzenesulfonate 2,3-dioxygenase (EC 1.13.11.2), encoded by mmai:sS8_2508.
- 3-Hydroxypimelyl-CoA + NAD <=> 3-Ketopimelyl-CoA + NADH + H+ in the cytosol. 3-hydroxypimeloyl-CoA:NAD+ oxidoreductase (EC 1.1.1.259), encoded by mct:MCR_0091.
- 3-Ketopimelyl-CoA + CoA <=> Glutaryl-CoA + Acetyl-CoA in the cytosol. dicarboxylate 3oxoacyl-coa thiolase (c7:0) (EC 2.3.1.-), encoded by mct:MCR_0092.
- 4-Carboxymuconolactone + H+ => CO2 + 3-oxoadipate-enol-lactone in the cytosol. 4-Carboxymuconolactone carboxy-lyase (EC 4.1.1.44), encoded by mct:MCR_0502.
- 3-oxoadipate-enol-lactone + H2O <=> 3-Oxoadipate + H+ in the cytosol. 4-Carboxymethylbut-3-en-4-olide enol-lactonohydrolase (EC 3.1.1.24), encoded by pbf:CFX0092_A0134.

Genes: mmai:sS8_2508, pbf:CFX0092_A0134, mct:MCR_0092, mct:MCR_0091, mct:MCR_0502